Organism: Saccharomyces cerevisiae S288C

## Reactions catalysed
PE-NMe(16:0/16:1(11Z)) + S-Adenosylmethionine => PE-NMe2(16:0/16:1(11Z)) + S-Adenosylhomocysteine + Hydrogen Ion
PE-NMe2(16:0/16:1(11Z)) + S-Adenosylmethionine => S-Adenosylhomocysteine + Hydrogen Ion + PC(16:0/16:1(11Z))
PE-NMe(10:0/22:1(9Z)) + S-Adenosylmethionine => PE-NMe2(10:0/22:1(9Z)) + S-Adenosylhomocysteine + Hydrogen Ion
PE-NMe2(10:0/22:1(9Z)) + S-Adenosylmethionine => S-Adenosylhomocysteine + Hydrogen Ion + PC(10:0/22:1(9Z))
PE-NMe(10:0/22:1(11Z)) + S-Adenosylmethionine => PE-NMe2(10:0/22:1(11Z)) + S-Adenosylhomocysteine + Hydrogen Ion
PE-NMe2(10:0/22:1(11Z)) + S-Adenosylmethionine => S-Adenosylhomocysteine + Hydrogen Ion + PC(10:0/22:1(11Z))
PE-NMe(10:0/18:0) + S-Adenosylmethionine => PE-NMe2(10:0/18:0) + S-Adenosylhomocysteine + Hydrogen Ion
PE-NMe2(10:0/18:0) + S-Adenosylmethionine => S-Adenosylhomocysteine + Hydrogen Ion + PC(10:0/18:0)
PE-NMe(12:0/20:1(13Z)) + S-Adenosylmethionine => PE-NMe2(12:0/20:1(13Z)) + S-Adenosylhomocysteine + Hydrogen Ion
PE-NMe2(12:0/20:1(13Z)) + S-Adenosylmethionine => S-Adenosylhomocysteine + Hydrogen Ion + PC(12:0/20:1(13Z))
PE-NMe(12:0/20:1(11Z)) + S-Adenosylmethionine => PE-NMe2(12:0/20:1(11Z)) + S-Adenosylhomocysteine + Hydrogen Ion
PE-NMe2(12:0/20:1(11Z)) + S-Adenosylmethionine => S-Adenosylhomocysteine + Hydrogen Ion + PC(12:0/20:1(11Z))
PE-NMe(14:0/18:1(9Z)) + S-Adenosylmethionine => PE-NMe2(14:0/18:1(9Z)) + S-Adenosylhomocysteine + Hydrogen Ion
PE-NMe2(14:0/18:1(9Z)) + S-Adenosylmethionine => S-Adenosylhomocysteine + Hydrogen Ion + PC(14:0/18:1(9Z))
PE-NMe(14:0/18:1(11Z)) + S-Adenosylmethionine => PE-NMe2(14:0/18:1(11Z)) + S-Adenosylhomocysteine + Hydrogen Ion
PE-NMe2(14:0/18:1(11Z)) + S-Adenosylmethionine => S-Adenosylhomocysteine + Hydrogen Ion + PC(14:0/18:1(11Z))
PE-NMe(14:1(9Z)/18:0) + S-Adenosylmethionine => PE-NMe2(14:1(9Z)/18:0) + S-Adenosylhomocysteine + Hydrogen Ion
PE-NMe2(14:1(9Z)/18:0) + S-Adenosylmethionine => S-Adenosylhomocysteine + Hydrogen Ion + PC(14:1(9Z)/18:0)
PE-NMe(14:1(11Z)/18:0) + S-Adenosylmethionine => PE-NMe2(14:1(11Z)/18:0) + S-Adenosylhomocysteine + Hydrogen Ion
PE-NMe2(14:1(11Z)/18:0) + S-Adenosylmethionine => S-Adenosylhomocysteine + Hydrogen Ion + PC(14:1(11Z)/18:0)
PE-NMe(15:1(9Z)/18:1(9Z)) + S-Adenosylmethionine => PE-NMe2(15:1(9Z)/18:1(9Z)) + S-Adenosylhomocysteine + Hydrogen Ion
PE-NMe2(15:1(9Z)/18:1(9Z)) + S-Adenosylmethionine => S-Adenosylhomocysteine + Hydrogen Ion + PC(15:1(9Z)/18:1(9Z))
PE-NMe(15:1(9Z)/18:1(11Z)) + S-Adenosylmethionine => PE-NMe2(15:1(9Z)/18:1(11Z)) + S-Adenosylhomocysteine + Hydrogen Ion
PE-NMe2(15:1(9Z)/18:1(11Z)) + S-Adenosylmethionine => S-Adenosylhomocysteine + Hydrogen Ion + PC(15:1(9Z)/18:1(11Z))
PE-NMe(15:1(11Z)/18:1(9Z)) + S-Adenosylmethionine => PE-NMe2(15:1(11Z)/18:1(9Z)) + S-Adenosylhomocysteine + Hydrogen Ion
PE-NMe2(15:1(11Z)/18:1(9Z)) + S-Adenosylmethionine => S-Adenosylhomocysteine + Hydrogen Ion + PC(15:1(11Z)/18:1(9Z))
PE-NMe(15:1(11Z)/18:1(11Z)) + S-Adenosylmethionine => PE-NMe2(15:1(11Z)/18:1(11Z)) + S-Adenosylhomocysteine + Hydrogen Ion
PE-NMe2(15:1(11Z)/18:1(11Z)) + S-Adenosylmethionine => S-Adenosylhomocysteine + Hydrogen Ion + PC(15:1(11Z)/18:1(11Z))
PE-NMe(10:0/23:1(9Z)) + S-Adenosylmethionine => PE-NMe2(10:0/23:1(9Z)) + S-Adenosylhomocysteine + Hydrogen Ion
PE-NMe2(10:0/23:1(9Z)) + S-Adenosylmethionine => S-Adenosylhomocysteine + Hydrogen Ion + PC(10:0/23:1(9Z))
PE-NMe(10:0/23:1(11Z)) + S-Adenosylmethionine => PE-NMe2(10:0/23:1(11Z)) + S-Adenosylhomocysteine + Hydrogen Ion
PE-NMe2(10:0/23:1(11Z)) + S-Adenosylmethionine => S-Adenosylhomocysteine + Hydrogen Ion + PC(10:0/23:1(11Z))
PE-NMe(12:0/18:0) + S-Adenosylmethionine => PE-NMe2(12:0/18:0) + S-Adenosylhomocysteine + Hydrogen Ion
PE-NMe2(12:0/18:0) + S-Adenosylmethionine => S-Adenosylhomocysteine + Hydrogen Ion + PC(12:0/18:0)
PE-NMe(15:0/18:1(9Z)) + S-Adenosylmethionine => PE-NMe2(15:0/18:1(9Z)) + S-Adenosylhomocysteine + Hydrogen Ion
PE-NMe2(15:0/18:1(9Z)) + S-Adenosylmethionine => S-Adenosylhomocysteine + Hydrogen Ion + PC(15:0/18:1(9Z))
PE-NMe(15:0/18:1(11Z)) + S-Adenosylmethionine => PE-NMe2(15:0/18:1(11Z)) + S-Adenosylhomocysteine + Hydrogen Ion
PE-NMe2(15:0/18:1(11Z)) + S-Adenosylmethionine => S-Adenosylhomocysteine + Hydrogen Ion + PC(15:0/18:1(11Z))
PE-NMe(15:1(9Z)/18:0) + S-Adenosylmethionine => PE-NMe2(15:1(9Z)/18:0) + S-Adenosylhomocysteine + Hydrogen Ion
PE-NMe2(15:1(9Z)/18:0) + S-Adenosylmethionine => S-Adenosylhomocysteine + Hydrogen Ion + PC(15:1(9Z)/18:0)
PE-NMe(15:1(11Z)/18:0) + S-Adenosylmethionine => PE-NMe2(15:1(11Z)/18:0) + S-Adenosylhomocysteine + Hydrogen Ion
PE-NMe2(15:1(11Z)/18:0) + S-Adenosylmethionine => S-Adenosylhomocysteine + Hydrogen Ion + PC(15:1(11Z)/18:0)
PE-NMe(14:1(9Z)/20:1(13Z)) + S-Adenosylmethionine => PE-NMe2(14:1(9Z)/20:1(13Z)) + S-Adenosylhomocysteine + Hydrogen Ion
PE-NMe2(14:1(9Z)/20:1(13Z)) + S-Adenosylmethionine => S-Adenosylhomocysteine + Hydrogen Ion + PC(14:1(9Z)/20:1(13Z))
PE-NMe(14:1(9Z)/20:1(11Z)) + S-Adenosylmethionine => PE-NMe2(14:1(9Z)/20:1(11Z)) + S-Adenosylhomocysteine + Hydrogen Ion
PE-NMe2(14:1(9Z)/20:1(11Z)) + S-Adenosylmethionine => S-Adenosylhomocysteine + Hydrogen Ion + PC(14:1(9Z)/20:1(11Z))
PE-NMe(14:1(11Z)/20:1(13Z)) + S-Adenosylmethionine => PE-NMe2(14:1(11Z)/20:1(13Z)) + S-Adenosylhomocysteine + Hydrogen Ion
PE-NMe2(14:1(11Z)/20:1(13Z)) + S-Adenosylmethionine => S-Adenosylhomocysteine + Hydrogen Ion + PC(14:1(11Z)/20:1(13Z))
PE-NMe(14:1(11Z)/20:1(11Z)) + S-Adenosylmethionine => PE-NMe2(14:1(11Z)/20:1(11Z)) + S-Adenosylhomocysteine + Hydrogen Ion
PE-NMe2(14:1(11Z)/20:1(11Z)) + S-Adenosylmethionine => S-Adenosylhomocysteine + Hydrogen Ion + PC(14:1(11Z)/20:1(11Z))
PE-NMe(16:1(9Z)/18:1(9Z)) + S-Adenosylmethionine => PE-NMe2(16:1(9Z)/18:1(9Z)) + S-Adenosylhomocysteine + Hydrogen Ion
PE-NMe2(16:1(9Z)/18:1(9Z)) + S-Adenosylmethionine => S-Adenosylhomocysteine + Hydrogen Ion + PC(16:1(9Z)/18:1(9Z))
PE-NMe(16:1(9Z)/18:1(11Z)) + S-Adenosylmethionine => PE-NMe2(16:1(9Z)/18:1(11Z)) + S-Adenosylhomocysteine + Hydrogen Ion
PE-NMe2(16:1(9Z)/18:1(11Z)) + S-Adenosylmethionine => S-Adenosylhomocysteine + Hydrogen Ion + PC(16:1(9Z)/18:1(11Z))
PE-NMe(16:1(11Z)/18:1(9Z)) + S-Adenosylmethionine => PE-NMe2(16:1(11Z)/18:1(9Z)) + S-Adenosylhomocysteine + Hydrogen Ion
PE-NMe2(16:1(11Z)/18:1(9Z)) + S-Adenosylmethionine => S-Adenosylhomocysteine + Hydrogen Ion + PC(16:1(11Z)/18:1(9Z))
PE-NMe(16:1(11Z)/18:1(11Z)) + S-Adenosylmethionine => PE-NMe2(16:1(11Z)/18:1(11Z)) + S-Adenosylhomocysteine + Hydrogen Ion
PE-NMe2(16:1(11Z)/18:1(11Z)) + S-Adenosylmethionine => S-Adenosylhomocysteine + Hydrogen Ion + PC(16:1(11Z)/18:1(11Z))
PE-NMe(10:0/24:1(9Z)) + S-Adenosylmethionine => PE-NMe2(10:0/24:1(9Z)) + S-Adenosylhomocysteine + Hydrogen Ion
PE-NMe2(10:0/24:1(9Z)) + S-Adenosylmethionine => S-Adenosylhomocysteine + Hydrogen Ion + PC(10:0/24:1(9Z))
PE-NMe(10:0/24:1(11Z)) + S-Adenosylmethionine => PE-NMe2(10:0/24:1(11Z)) + S-Adenosylhomocysteine + Hydrogen Ion
PE-NMe2(10:0/24:1(11Z)) + S-Adenosylmethionine => S-Adenosylhomocysteine + Hydrogen Ion + PC(10:0/24:1(11Z))
PE-NMe(12:0/22:1(9Z)) + S-Adenosylmethionine => PE-NMe2(12:0/22:1(9Z)) + S-Adenosylhomocysteine + Hydrogen Ion
PE-NMe2(12:0/22:1(9Z)) + S-Adenosylmethionine => S-Adenosylhomocysteine + Hydrogen Ion + PC(12:0/22:1(9Z))
PE-NMe(12:0/22:1(11Z)) + S-Adenosylmethionine => PE-NMe2(12:0/22:1(11Z)) + S-Adenosylhomocysteine + Hydrogen Ion
PE-NMe2(12:0/22:1(11Z)) + S-Adenosylmethionine => S-Adenosylhomocysteine + Hydrogen Ion + PC(12:0/22:1(11Z))
PE-NMe(14:0/20:1(13Z)) + S-Adenosylmethionine => PE-NMe2(14:0/20:1(13Z)) + S-Adenosylhomocysteine + Hydrogen Ion
PE-NMe2(14:0/20:1(13Z)) + S-Adenosylmethionine => S-Adenosylhomocysteine + Hydrogen Ion + PC(14:0/20:1(13Z))
PE-NMe(14:0/20:1(11Z)) + S-Adenosylmethionine => PE-NMe2(14:0/20:1(11Z)) + S-Adenosylhomocysteine + Hydrogen Ion
PE-NMe2(14:0/20:1(11Z)) + S-Adenosylmethionine => S-Adenosylhomocysteine + Hydrogen Ion + PC(14:0/20:1(11Z))
PE-NMe(14:0/18:0) + S-Adenosylmethionine => PE-NMe2(14:0/18:0) + S-Adenosylhomocysteine + Hydrogen Ion
PE-NMe2(14:0/18:0) + S-Adenosylmethionine => S-Adenosylhomocysteine + Hydrogen Ion + PC(14:0/18:0)
PE-NMe(14:1(9Z)/20:0) + S-Adenosylmethionine => PE-NMe2(14:1(9Z)/20:0) + S-Adenosylhomocysteine + Hydrogen Ion
PE-NMe2(14:1(9Z)/20:0) + S-Adenosylmethionine => S-Adenosylhomocysteine + Hydrogen Ion + PC(14:1(9Z)/20:0)
PE-NMe(14:1(11Z)/20:0) + S-Adenosylmethionine => PE-NMe2(14:1(11Z)/20:0) + S-Adenosylhomocysteine + Hydrogen Ion
PE-NMe2(14:1(11Z)/20:0) + S-Adenosylmethionine => S-Adenosylhomocysteine + Hydrogen Ion + PC(14:1(11Z)/20:0)
PE-NMe(16:0/18:1(9Z)) + S-Adenosylmethionine => PE-NMe2(16:0/18:1(9Z)) + S-Adenosylhomocysteine + Hydrogen Ion
PE-NMe2(16:0/18:1(9Z)) + S-Adenosylmethionine => S-Adenosylhomocysteine + Hydrogen Ion + PC(16:0/18:1(9Z))
PE-NMe(16:0/18:1(11Z)) + S-Adenosylmethionine => PE-NMe2(16:0/18:1(11Z)) + S-Adenosylhomocysteine + Hydrogen Ion
PE-NMe2(16:0/18:1(11Z)) + S-Adenosylmethionine => S-Adenosylhomocysteine + Hydrogen Ion + PC(16:0/18:1(11Z))
PE-NMe(16:1(9Z)/18:0) + S-Adenosylmethionine => PE-NMe2(16:1(9Z)/18:0) + S-Adenosylhomocysteine + Hydrogen Ion
PE-NMe2(16:1(9Z)/18:0) + S-Adenosylmethionine => S-Adenosylhomocysteine + Hydrogen Ion + PC(16:1(9Z)/18:0)
PE-NMe(16:1(11Z)/18:0) + S-Adenosylmethionine => PE-NMe2(16:1(11Z)/18:0) + S-Adenosylhomocysteine + Hydrogen Ion
PE-NMe2(16:1(11Z)/18:0) + S-Adenosylmethionine => S-Adenosylhomocysteine + Hydrogen Ion + PC(16:1(11Z)/18:0)
PE-NMe(15:1(9Z)/20:1(13Z)) + S-Adenosylmethionine => PE-NMe2(15:1(9Z)/20:1(13Z)) + S-Adenosylhomocysteine + Hydrogen Ion
PE-NMe2(15:1(9Z)/20:1(13Z)) + S-Adenosylmethionine => S-Adenosylhomocysteine + Hydrogen Ion + PC(15:1(9Z)/20:1(13Z))
PE-NMe(15:1(9Z)/20:1(11Z)) + S-Adenosylmethionine => PE-NMe2(15:1(9Z)/20:1(11Z)) + S-Adenosylhomocysteine + Hydrogen Ion
PE-NMe2(15:1(9Z)/20:1(11Z)) + S-Adenosylmethionine => S-Adenosylhomocysteine + Hydrogen Ion + PC(15:1(9Z)/20:1(11Z))
PE-NMe(15:1(11Z)/20:1(13Z)) + S-Adenosylmethionine => PE-NMe2(15:1(11Z)/20:1(13Z)) + S-Adenosylhomocysteine + Hydrogen Ion
PE-NMe2(15:1(11Z)/20:1(13Z)) + S-Adenosylmethionine => S-Adenosylhomocysteine + Hydrogen Ion + PC(15:1(11Z)/20:1(13Z))
PE-NMe(15:1(11Z)/20:1(11Z)) + S-Adenosylmethionine => PE-NMe2(15:1(11Z)/20:1(11Z)) + S-Adenosylhomocysteine + Hydrogen Ion
PE-NMe2(15:1(11Z)/20:1(11Z)) + S-Adenosylmethionine => S-Adenosylhomocysteine + Hydrogen Ion + PC(15:1(11Z)/20:1(11Z))
PE-NMe(10:0/25:1(9Z)) + S-Adenosylmethionine => PE-NMe2(10:0/25:1(9Z)) + S-Adenosylhomocysteine + Hydrogen Ion
PE-NMe2(10:0/25:1(9Z)) + S-Adenosylmethionine => S-Adenosylhomocysteine + Hydrogen Ion + PC(10:0/25:1(9Z))
PE-NMe(10:0/25:1(11Z)) + S-Adenosylmethionine => PE-NMe2(10:0/25:1(11Z)) + S-Adenosylhomocysteine + Hydrogen Ion
PE-NMe2(10:0/25:1(11Z)) + S-Adenosylmethionine => S-Adenosylhomocysteine + Hydrogen Ion + PC(10:0/25:1(11Z))
PE-NMe(10:0/20:0) + S-Adenosylmethionine => PE-NMe2(10:0/20:0) + S-Adenosylhomocysteine + Hydrogen Ion
PE-NMe2(10:0/20:0) + S-Adenosylmethionine => S-Adenosylhomocysteine + Hydrogen Ion + PC(10:0/20:0)
PE-NMe(12:0/23:1(9Z)) + S-Adenosylmethionine => PE-NMe2(12:0/23:1(9Z)) + S-Adenosylhomocysteine + Hydrogen Ion
PE-NMe2(12:0/23:1(9Z)) + S-Adenosylmethionine => S-Adenosylhomocysteine + Hydrogen Ion + PC(12:0/23:1(9Z))
PE-NMe(12:0/23:1(11Z)) + S-Adenosylmethionine => PE-NMe2(12:0/23:1(11Z)) + S-Adenosylhomocysteine + Hydrogen Ion
PE-NMe2(12:0/23:1(11Z)) + S-Adenosylmethionine => S-Adenosylhomocysteine + Hydrogen Ion + PC(12:0/23:1(11Z))
PE-NMe(15:0/20:1(13Z)) + S-Adenosylmethionine => PE-NMe2(15:0/20:1(13Z)) + S-Adenosylhomocysteine + Hydrogen Ion
PE-NMe2(15:0/20:1(13Z)) + S-Adenosylmethionine => S-Adenosylhomocysteine + Hydrogen Ion + PC(15:0/20:1(13Z))
PE-NMe(15:0/20:1(11Z)) + S-Adenosylmethionine => PE-NMe2(15:0/20:1(11Z)) + S-Adenosylhomocysteine + Hydrogen Ion
PE-NMe2(15:0/20:1(11Z)) + S-Adenosylmethionine => S-Adenosylhomocysteine + Hydrogen Ion + PC(15:0/20:1(11Z))
PE-NMe(15:0/16:0) + S-Adenosylmethionine => PE-NMe2(15:0/16:0) + S-Adenosylhomocysteine + Hydrogen Ion
PE-NMe2(15:0/16:0) + S-Adenosylmethionine => S-Adenosylhomocysteine + Hydrogen Ion + PC(15:0/16:0)
PE-NMe(15:1(9Z)/20:0) + S-Adenosylmethionine => PE-NMe2(15:1(9Z)/20:0) + S-Adenosylhomocysteine + Hydrogen Ion
PE-NMe2(15:1(9Z)/20:0) + S-Adenosylmethionine => S-Adenosylhomocysteine + Hydrogen Ion + PC(15:1(9Z)/20:0)
PE-NMe(15:1(11Z)/20:0) + S-Adenosylmethionine => PE-NMe2(15:1(11Z)/20:0) + S-Adenosylhomocysteine + Hydrogen Ion
PE-NMe2(15:1(11Z)/20:0) + S-Adenosylmethionine => S-Adenosylhomocysteine + Hydrogen Ion + PC(15:1(11Z)/20:0)
PE-NMe(16:0/18:0) + S-Adenosylmethionine => PE-NMe2(16:0/18:0) + S-Adenosylhomocysteine + Hydrogen Ion
PE-NMe2(16:0/18:0) + S-Adenosylmethionine => S-Adenosylhomocysteine + Hydrogen Ion + PC(16:0/18:0)
PE-NMe(14:1(9Z)/22:1(9Z)) + S-Adenosylmethionine => PE-NMe2(14:1(9Z)/22:1(9Z)) + S-Adenosylhomocysteine + Hydrogen Ion
PE-NMe2(14:1(9Z)/22:1(9Z)) + S-Adenosylmethionine => S-Adenosylhomocysteine + Hydrogen Ion + PC(14:1(9Z)/22:1(9Z))
PE-NMe(14:1(9Z)/22:1(11Z)) + S-Adenosylmethionine => PE-NMe2(14:1(9Z)/22:1(11Z)) + S-Adenosylhomocysteine + Hydrogen Ion
PE-NMe2(14:1(9Z)/22:1(11Z)) + S-Adenosylmethionine => S-Adenosylhomocysteine + Hydrogen Ion + PC(14:1(9Z)/22:1(11Z))
PE-NMe(14:1(11Z)/22:1(9Z)) + S-Adenosylmethionine => PE-NMe2(14:1(11Z)/22:1(9Z)) + S-Adenosylhomocysteine + Hydrogen Ion
PE-NMe2(14:1(11Z)/22:1(9Z)) + S-Adenosylmethionine => S-Adenosylhomocysteine + Hydrogen Ion + PC(14:1(11Z)/22:1(9Z))
PE-NMe(14:1(11Z)/22:1(11Z)) + S-Adenosylmethionine => PE-NMe2(14:1(11Z)/22:1(11Z)) + S-Adenosylhomocysteine + Hydrogen Ion
PE-NMe2(14:1(11Z)/22:1(11Z)) + S-Adenosylmethionine => S-Adenosylhomocysteine + Hydrogen Ion + PC(14:1(11Z)/22:1(11Z))
PE-NMe(16:1(9Z)/20:1(13Z)) + S-Adenosylmethionine => PE-NMe2(16:1(9Z)/20:1(13Z)) + S-Adenosylhomocysteine + Hydrogen Ion
PE-NMe2(16:1(9Z)/20:1(13Z)) + S-Adenosylmethionine => S-Adenosylhomocysteine + Hydrogen Ion + PC(16:1(9Z)/20:1(13Z))
PE-NMe(16:1(9Z)/20:1(11Z)) + S-Adenosylmethionine => PE-NMe2(16:1(9Z)/20:1(11Z)) + S-Adenosylhomocysteine + Hydrogen Ion
PE-NMe2(16:1(9Z)/20:1(11Z)) + S-Adenosylmethionine => S-Adenosylhomocysteine + Hydrogen Ion + PC(16:1(9Z)/20:1(11Z))
PE-NMe(16:1(11Z)/20:1(13Z)) + S-Adenosylmethionine => PE-NMe2(16:1(11Z)/20:1(13Z)) + S-Adenosylhomocysteine + Hydrogen Ion
PE-NMe2(16:1(11Z)/20:1(13Z)) + S-Adenosylmethionine => S-Adenosylhomocysteine + Hydrogen Ion + PC(16:1(11Z)/20:1(13Z))
PE-NMe(16:1(11Z)/20:1(11Z)) + S-Adenosylmethionine => PE-NMe2(16:1(11Z)/20:1(11Z)) + S-Adenosylhomocysteine + Hydrogen Ion
PE-NMe2(16:1(11Z)/20:1(11Z)) + S-Adenosylmethionine => S-Adenosylhomocysteine + Hydrogen Ion + PC(16:1(11Z)/20:1(11Z))
PE-NMe(18:1(9Z)/18:1(11Z)) + S-Adenosylmethionine => PE-NMe2(18:1(9Z)/18:1(11Z)) + S-Adenosylhomocysteine + Hydrogen Ion
PE-NMe2(18:1(9Z)/18:1(11Z)) + S-Adenosylmethionine => S-Adenosylhomocysteine + Hydrogen Ion + PC(18:1(9Z)/18:1(11Z))
PE-NMe(18:1(11Z)/18:1(9Z)) + S-Adenosylmethionine => PE-NMe2(18:1(11Z)/18:1(9Z)) + S-Adenosylhomocysteine + Hydrogen Ion
PE-NMe2(18:1(11Z)/18:1(9Z)) + S-Adenosylmethionine => S-Adenosylhomocysteine + Hydrogen Ion + PC(18:1(11Z)/18:1(9Z))
PE-NMe(18:1(11Z)/18:1(11Z)) + S-Adenosylmethionine => PE-NMe2(18:1(11Z)/18:1(11Z)) + S-Adenosylhomocysteine + Hydrogen Ion
PE-NMe2(18:1(11Z)/18:1(11Z)) + S-Adenosylmethionine => S-Adenosylhomocysteine + Hydrogen Ion + PC(18:1(11Z)/18:1(11Z))
PE-NMe(18:0/18:1(9Z)) + S-Adenosylmethionine => PE-NMe2(18:0/18:1(9Z)) + S-Adenosylhomocysteine + Hydrogen Ion
PE-NMe2(18:0/18:1(9Z)) + S-Adenosylmethionine => S-Adenosylhomocysteine + Hydrogen Ion + PC(18:0/18:1(9Z))
PE-NMe(18:0/18:1(11Z)) + S-Adenosylmethionine => PE-NMe2(18:0/18:1(11Z)) + S-Adenosylhomocysteine + Hydrogen Ion
PE-NMe2(18:0/18:1(11Z)) + S-Adenosylmethionine => S-Adenosylhomocysteine + Hydrogen Ion + PC(18:0/18:1(11Z))
PE-NMe(10:0/26:1(9Z)) + S-Adenosylmethionine => PE-NMe2(10:0/26:1(9Z)) + S-Adenosylhomocysteine + Hydrogen Ion
PE-NMe2(10:0/26:1(9Z)) + S-Adenosylmethionine => S-Adenosylhomocysteine + Hydrogen Ion + PC(10:0/26:1(9Z))
PE-NMe(10:0/26:1(11Z)) + S-Adenosylmethionine => PE-NMe2(10:0/26:1(11Z)) + S-Adenosylhomocysteine + Hydrogen Ion
PE-NMe2(10:0/26:1(11Z)) + S-Adenosylmethionine => S-Adenosylhomocysteine + Hydrogen Ion + PC(10:0/26:1(11Z))
PE-NMe(12:0/24:1(9Z)) + S-Adenosylmethionine => PE-NMe2(12:0/24:1(9Z)) + S-Adenosylhomocysteine + Hydrogen Ion
PE-NMe2(12:0/24:1(9Z)) + S-Adenosylmethionine => S-Adenosylhomocysteine + Hydrogen Ion + PC(12:0/24:1(9Z))
PE-NMe(12:0/24:1(11Z)) + S-Adenosylmethionine => PE-NMe2(12:0/24:1(11Z)) + S-Adenosylhomocysteine + Hydrogen Ion
PE-NMe2(12:0/24:1(11Z)) + S-Adenosylmethionine => S-Adenosylhomocysteine + Hydrogen Ion + PC(12:0/24:1(11Z))
PE-NMe(12:0/20:0) + S-Adenosylmethionine => PE-NMe2(12:0/20:0) + S-Adenosylhomocysteine + Hydrogen Ion
PE-NMe2(12:0/20:0) + S-Adenosylmethionine => S-Adenosylhomocysteine + Hydrogen Ion + PC(12:0/20:0)
PE-NMe(14:0/22:1(9Z)) + S-Adenosylmethionine => PE-NMe2(14:0/22:1(9Z)) + S-Adenosylhomocysteine + Hydrogen Ion
PE-NMe2(14:0/22:1(9Z)) + S-Adenosylmethionine => S-Adenosylhomocysteine + Hydrogen Ion + PC(14:0/22:1(9Z))
PE-NMe(14:0/22:1(11Z)) + S-Adenosylmethionine => PE-NMe2(14:0/22:1(11Z)) + S-Adenosylhomocysteine + Hydrogen Ion
PE-NMe2(14:0/22:1(11Z)) + S-Adenosylmethionine => S-Adenosylhomocysteine + Hydrogen Ion + PC(14:0/22:1(11Z))
PE-NMe(14:1(9Z)/22:0) + S-Adenosylmethionine => PE-NMe2(14:1(9Z)/22:0) + S-Adenosylhomocysteine + Hydrogen Ion
PE-NMe2(14:1(9Z)/22:0) + S-Adenosylmethionine => S-Adenosylhomocysteine + Hydrogen Ion + PC(14:1(9Z)/22:0)
PE-NMe(14:1(11Z)/22:0) + S-Adenosylmethionine => PE-NMe2(14:1(11Z)/22:0) + S-Adenosylhomocysteine + Hydrogen Ion
PE-NMe2(14:1(11Z)/22:0) + S-Adenosylmethionine => S-Adenosylhomocysteine + Hydrogen Ion + PC(14:1(11Z)/22:0)
PE-NMe(16:0/20:1(13Z)) + S-Adenosylmethionine => PE-NMe2(16:0/20:1(13Z)) + S-Adenosylhomocysteine + Hydrogen Ion
PE-NMe2(16:0/20:1(13Z)) + S-Adenosylmethionine => S-Adenosylhomocysteine + Hydrogen Ion + PC(16:0/20:1(13Z))
PE-NMe(16:0/20:1(11Z)) + S-Adenosylmethionine => PE-NMe2(16:0/20:1(11Z)) + S-Adenosylhomocysteine + Hydrogen Ion
PE-NMe2(16:0/20:1(11Z)) + S-Adenosylmethionine => S-Adenosylhomocysteine + Hydrogen Ion + PC(16:0/20:1(11Z))
PE-NMe(16:1(9Z)/20:0) + S-Adenosylmethionine => PE-NMe2(16:1(9Z)/20:0) + S-Adenosylhomocysteine + Hydrogen Ion
PE-NMe2(16:1(9Z)/20:0) + S-Adenosylmethionine => S-Adenosylhomocysteine + Hydrogen Ion + PC(16:1(9Z)/20:0)

Enzyme or complex: Phosphatidyl-N-methylethanolamine N-methyltransferase (OPI3, UniProt P05375) (part 2 of 3)